One subsystem of GCF_964249895.1 (pascalaldo/bigg_models_data), a genome-scale metabolic model of an organism or community that the file does not name: 124 reactions and 171 genes.
The model file names no subsystems; reactions are grouped by the subsystem or pathway that their identifiers have in BiGG, VMH, KEGG or MetaCyc, so a group may be only a fragment of its pathway.

1. 2  hydroxymethyl phenol transport inout via proton symport
   2 Hydroxymethyl phenol [extracellular space] + H+ [extracellular space] <=> 2 Hydroxymethyl phenol [cytosol] + H+ [cytosol]

2. 2 Phosphoglycolate transport inout via proton symport
   2-Phosphoglycolate [extracellular space] + H+ [extracellular space] <=> 2-Phosphoglycolate [cytosol] + H+ [cytosol]

3. N-Acetyl-D-glucosamine transport via PEP:Pyr PTS
   N-Acetyl-D-glucosamine [extracellular space] + Phosphoenolpyruvate [cytosol] => N-Acetyl-D-glucosamine 6-phosphate [cytosol] + Pyruvate [cytosol]
   Genes: CLOINNGCF_964249895_18305 or (CLOINNGCF_964249895_06510 and CLOINNGCF_964249895_15905) or (CLOINNGCF_964249895_06510 and CLOINNGCF_964249895_09940 and CLOINNGCF_964249895_15905)

4. Galactose transport via PTS
   D-Galactose [extracellular space] + Phosphoenolpyruvate [cytosol] <=> D-Galactose 6-phosphate [cytosol] + Pyruvate [cytosol]
   Genes: CLOINNGCF_964249895_06510 and CLOINNGCF_964249895_15905

5. Lactose transport via PEP:Pyr PTS
   Lactose [extracellular space] + Phosphoenolpyruvate [cytosol] <=> Lactose-6-phosphate [cytosol] + Pyruvate [cytosol]

6. Dipeptide transport via ABC system ala-gln
   Ala-Gln [extracellular space] + ATP [cytosol] + H2O [cytosol] => ADP [cytosol] + Ala-Gln [cytosol] + H+ [cytosol] + Phosphate [cytosol]

7. Dipeptide transport via ABC system ala-gly
   L-alanylglycine [extracellular space] + ATP [cytosol] + H2O [cytosol] => ADP [cytosol] + L-alanylglycine [cytosol] + H+ [cytosol] + Phosphate [cytosol]

8. Dipeptide transport via ABC system ala-his
   Ala-His [extracellular space] + ATP [cytosol] + H2O [cytosol] => ADP [cytosol] + Ala-His [cytosol] + H+ [cytosol] + Phosphate [cytosol]

9. Dipeptide transport via ABC system ala-leu
   Ala-Leu [extracellular space] + ATP [cytosol] + H2O [cytosol] => ADP [cytosol] + Ala-Leu [cytosol] + H+ [cytosol] + Phosphate [cytosol]

10. Dipeptide transport via ABC system ala-thr
   Ala-L-Thr-L [extracellular space] + ATP [cytosol] + H2O [cytosol] => ADP [cytosol] + Ala-L-Thr-L [cytosol] + H+ [cytosol] + Phosphate [cytosol]

11. L-alanine transport via ABC system
   L-Alanine [extracellular space] + ATP [cytosol] + H2O [cytosol] => ADP [cytosol] + L-Alanine [cytosol] + H+ [cytosol] + Phosphate [cytosol]
   Genes: CLOINNGCF_964249895_09230 or CLOINNGCF_964249895_09235 or CLOINNGCF_964249895_17520 or (CLOINNGCF_964249895_15610 and CLOINNGCF_964249895_15615 and CLOINNGCF_964249895_15620 and CLOINNGCF_964249895_15625 and CLOINNGCF_964249895_15630)

12. Arbutin transport via PEPPyr PTS
   Arbutin [extracellular space] + Phosphoenolpyruvate [cytosol] => Arbutin 6-phosphate [cytosol] + Pyruvate [cytosol]
   Genes: CLOINNGCF_964249895_04485 or (CLOINNGCF_964249895_06510 and CLOINNGCF_964249895_15905) or (CLOINNGCF_964249895_06510 and CLOINNGCF_964249895_10485 and CLOINNGCF_964249895_15905)

13. L-arabinose transport via ABC system, EC 3.6.3.17
   L-Arabinose [extracellular space] + ATP [cytosol] + H2O [cytosol] => ADP [cytosol] + L-Arabinose [cytosol] + H+ [cytosol] + Phosphate [cytosol]
   Genes: CLOINNGCF_964249895_08270 and CLOINNGCF_964249895_08275

14. L-arabinose transport via proton symport
   L-Arabinose [extracellular space] + H+ [extracellular space] => L-Arabinose [cytosol] + H+ [cytosol]
   Genes: CLOINNGCF_964249895_08560

15. L-ascorbate transport via PEP:Pyr PTS
   L-Ascorbate [extracellular space] + Phosphoenolpyruvate [cytosol] => L-ascorbate-6-phosphate [cytosol] + Pyruvate [cytosol]
   Genes: CLOINNGCF_964249895_02730 and CLOINNGCF_964249895_02735 and CLOINNGCF_964249895_06510 and CLOINNGCF_964249895_15905

16. L-aspartate transport via ABC system, EC 3.6.3.21
   L-Aspartate [extracellular space] + ATP [cytosol] + H2O [cytosol] => ADP [cytosol] + L-Aspartate [cytosol] + H+ [cytosol] + Phosphate [cytosol]
   Genes: CLOINNGCF_964249895_09230 or CLOINNGCF_964249895_09235 or CLOINNGCF_964249895_17520 or (CLOINNGCF_964249895_11265 and CLOINNGCF_964249895_17515)

17. Biotin ABC transporter
   ATP [cytosol] + Biotin [extracellular space] + H2O [cytosol] => ADP [cytosol] + Biotin [cytosol] + H+ [cytosol] + Phosphate [cytosol]
   Genes: CLOINNGCF_964249895_09195 and CLOINNGCF_964249895_10510 and CLOINNGCF_964249895_10515 and CLOINNGCF_964249895_10520

18. Calcium efflux  via ABC system, EC 3.6.3.8
   ATP [cytosol] + Calcium [cytosol] + H2O [cytosol] => ADP [cytosol] + Calcium [extracellular space] + H+ [cytosol] + Phosphate [cytosol]
   Genes: CLOINNGCF_964249895_07580

19. Cadmium transport out via ABC system, EC 3.6.3.3, 3.6.3.46
   ATP [cytosol] + Cadmium [cytosol] + H2O [cytosol] => ADP [cytosol] + Cadmium [extracellular space] + H+ [cytosol] + Phosphate [cytosol]
   Genes: CLOINNGCF_964249895_17155

20. Choline sulfate transport in via ABC system
   ATP [cytosol] + Choline sulfate [extracellular space] + H2O [cytosol] => ADP [cytosol] + Choline sulfate [cytosol] + H+ [cytosol] + Phosphate [cytosol]
   Genes: CLOINNGCF_964249895_09630 or CLOINNGCF_964249895_12490

21. L-cysteine transport via ABC system, EC 3.6.3.21
   ATP [cytosol] + L-Cysteine [extracellular space] + H2O [cytosol] => ADP [cytosol] + L-Cysteine [cytosol] + H+ [cytosol] + Phosphate [cytosol]
   Genes: CLOINNGCF_964249895_09230 or CLOINNGCF_964249895_09235 or CLOINNGCF_964249895_12370 or CLOINNGCF_964249895_17520

22. D-alanine transport via proton symport
   D-Alanine [extracellular space] + H+ [extracellular space] => D-Alanine [cytosol] + H+ [cytosol]
   Genes: CLOINNGCF_964249895_09385 or CLOINNGCF_964249895_17175

23. Dipeptide transport via ABC system  ala asp
   Ala L asp L [extracellular space] + ATP [cytosol] + H2O [cytosol] => ADP [cytosol] + Ala L asp L [cytosol] + H+ [cytosol] + Phosphate [cytosol]
   Genes: CLOINNGCF_964249895_15525 and CLOINNGCF_964249895_15590 and CLOINNGCF_964249895_15595 and CLOINNGCF_964249895_15600

24. Dipeptide transport via ABC system  gly glu
   ATP [cytosol] + Gly glu L [extracellular space] + H2O [cytosol] => ADP [cytosol] + Gly glu L [cytosol] + H+ [cytosol] + Phosphate [cytosol]
   Genes: CLOINNGCF_964249895_15525 and CLOINNGCF_964249895_15590 and CLOINNGCF_964249895_15595 and CLOINNGCF_964249895_15600

25. Dipeptide transport via ABC system  met ala
   ATP [cytosol] + H2O [cytosol] + Met L ala L C8H16N2O3S [extracellular space] => ADP [cytosol] + H+ [cytosol] + Met L ala L C8H16N2O3S [cytosol] + Phosphate [cytosol]
   Genes: CLOINNGCF_964249895_15525 and CLOINNGCF_964249895_15590 and CLOINNGCF_964249895_15595 and CLOINNGCF_964249895_15600

26. Dipeptide transport via ABC system  gly asp
   ATP [cytosol] + Gly asp L [extracellular space] + H2O [cytosol] => ADP [cytosol] + Gly asp L [cytosol] + H+ [cytosol] + Phosphate [cytosol]
   Genes: CLOINNGCF_964249895_15525 and CLOINNGCF_964249895_15590 and CLOINNGCF_964249895_15595 and CLOINNGCF_964249895_15600

27. Dipeptide transport via ABC system  gly pro L
   ATP [cytosol] + Gly pro L C7H12N2O3 [extracellular space] + H2O [cytosol] => ADP [cytosol] + Gly pro L C7H12N2O3 [cytosol] + H+ [cytosol] + Phosphate [cytosol]
   Genes: CLOINNGCF_964249895_15525 and CLOINNGCF_964249895_15590 and CLOINNGCF_964249895_15595 and CLOINNGCF_964249895_15600

28. Dipeptide transport via ABC system  cgly
   ATP [cytosol] + Cys Gly [extracellular space] + H2O [cytosol] => ADP [cytosol] + Cys Gly [cytosol] + H+ [cytosol] + Phosphate [cytosol]
   Genes: CLOINNGCF_964249895_15525 and CLOINNGCF_964249895_15590 and CLOINNGCF_964249895_15595 and CLOINNGCF_964249895_15600

29. Dipeptide transport via ABC system  ala glu
   Ala L glu L [extracellular space] + ATP [cytosol] + H2O [cytosol] => ADP [cytosol] + Ala L glu L [cytosol] + H+ [cytosol] + Phosphate [cytosol]
   Genes: CLOINNGCF_964249895_15525 and CLOINNGCF_964249895_15590 and CLOINNGCF_964249895_15595 and CLOINNGCF_964249895_15600

30. Dipeptide transport via ABC system  gly asn
   ATP [cytosol] + Gly asn L [extracellular space] + H2O [cytosol] => ADP [cytosol] + Gly asn L [cytosol] + H+ [cytosol] + Phosphate [cytosol]
   Genes: CLOINNGCF_964249895_15525 and CLOINNGCF_964249895_15590 and CLOINNGCF_964249895_15595 and CLOINNGCF_964249895_15600

31. D-serine transport via proton symport
   H+ [extracellular space] + D-Serine [extracellular space] => H+ [cytosol] + D-Serine [cytosol]
   Genes: CLOINNGCF_964249895_17175

32. Iron (II) transport via ABC system
   ATP [cytosol] + Fe2+ [extracellular space] + H2O [cytosol] => ADP [cytosol] + Fe2+ [cytosol] + H+ [cytosol] + Phosphate [cytosol]
   Genes: CLOINNGCF_964249895_00645 or CLOINNGCF_964249895_03325 or CLOINNGCF_964249895_06790 or CLOINNGCF_964249895_11320 or (CLOINNGCF_964249895_06790 and CLOINNGCF_964249895_06795)

33. Iron (III) transport via ABC system, EC 3.6.3.30
   ATP [cytosol] + Iron (Fe3+) [extracellular space] + H2O [cytosol] => ADP [cytosol] + Iron (Fe3+) [cytosol] + H+ [cytosol] + Phosphate [cytosol]
   Genes: CLOINNGCF_964249895_02035 or CLOINNGCF_964249895_02040 or CLOINNGCF_964249895_02045 or CLOINNGCF_964249895_10555 or (CLOINNGCF_964249895_02035 and CLOINNGCF_964249895_02040) or (CLOINNGCF_964249895_02035 and CLOINNGCF_964249895_02045) or (CLOINNGCF_964249895_02040 and CLOINNGCF_964249895_02045) or (CLOINNGCF_964249895_02035 and CLOINNGCF_964249895_02040 and CLOINNGCF_964249895_02045)

34. Iron  III  dicitrate transport via ABC system
   ATP [cytosol] + 2 Citrate [extracellular space] + Iron (Fe3+) [extracellular space] + H2O [cytosol] => ADP [cytosol] + 2 Citrate [cytosol] + Iron (Fe3+) [cytosol] + H+ [cytosol] + Phosphate [cytosol]
   Genes: CLOINNGCF_964249895_02035 or CLOINNGCF_964249895_02045 or (CLOINNGCF_964249895_02035 and CLOINNGCF_964249895_02045)

35. D-fructose transport via PEP:Pyr PTS
   D-Fructose [extracellular space] + Phosphoenolpyruvate [cytosol] => D-Fructose 1-phosphate [cytosol] + Pyruvate [cytosol]
   Genes: CLOINNGCF_964249895_03950 or CLOINNGCF_964249895_11745 or (CLOINNGCF_964249895_02705 and CLOINNGCF_964249895_09160) or (CLOINNGCF_964249895_05835 and CLOINNGCF_964249895_05840) or (CLOINNGCF_964249895_09915 and CLOINNGCF_964249895_09920) or (CLOINNGCF_964249895_10090 and CLOINNGCF_964249895_10095) or (CLOINNGCF_964249895_03955 and CLOINNGCF_964249895_06510 and CLOINNGCF_964249895_15905) or (CLOINNGCF_964249895_06510 and CLOINNGCF_964249895_11300 and CLOINNGCF_964249895_15905) or (CLOINNGCF_964249895_06510 and CLOINNGCF_964249895_11305 and CLOINNGCF_964249895_15905) or (CLOINNGCF_964249895_06510 and CLOINNGCF_964249895_11310 and CLOINNGCF_964249895_15905) or (CLOINNGCF_964249895_06510 and CLOINNGCF_964249895_11745 and CLOINNGCF_964249895_15905) or (CLOINNGCF_964249895_06510 and CLOINNGCF_964249895_15905 and CLOINNGCF_964249895_16260) or (CLOINNGCF_964249895_06840 and CLOINNGCF_964249895_20985 and CLOINNGCF_964249895_20990) or (CLOINNGCF_964249895_04415 and CLOINNGCF_964249895_05540 and CLOINNGCF_964249895_12000 and CLOINNGCF_964249895_18260) or (CLOINNGCF_964249895_05440 and CLOINNGCF_964249895_10710 and CLOINNGCF_964249895_16100 and CLOINNGCF_964249895_21260) or (CLOINNGCF_964249895_11190 and CLOINNGCF_964249895_11195 and CLOINNGCF_964249895_11200 and CLOINNGCF_964249895_11210) or (CLOINNGCF_964249895_05545 and CLOINNGCF_964249895_06510 and CLOINNGCF_964249895_10810 and CLOINNGCF_964249895_10820 and CLOINNGCF_964249895_15905)

36. Galactitol transport via PEP:Pyr PTS
   Galactitol [extracellular space] + Phosphoenolpyruvate [cytosol] => Galactitol 1-phosphate [cytosol] + Pyruvate [cytosol]
   Genes: (CLOINNGCF_964249895_06510 and CLOINNGCF_964249895_15905) or (CLOINNGCF_964249895_02525 and CLOINNGCF_964249895_10205 and CLOINNGCF_964249895_16450) or (CLOINNGCF_964249895_02920 and CLOINNGCF_964249895_06015 and CLOINNGCF_964249895_16455) or (CLOINNGCF_964249895_06015 and CLOINNGCF_964249895_06025 and CLOINNGCF_964249895_16450) or (CLOINNGCF_964249895_06015 and CLOINNGCF_964249895_06510 and CLOINNGCF_964249895_10205 and CLOINNGCF_964249895_15905 and CLOINNGCF_964249895_16450)

37. D-glucosamine transport via PEP:Pyr PTS
   D-Glucosamine [extracellular space] + Phosphoenolpyruvate [cytosol] => D-Glucosamine 6-phosphate [cytosol] + Pyruvate [cytosol]
   Genes: CLOINNGCF_964249895_10485 or (CLOINNGCF_964249895_06510 and CLOINNGCF_964249895_15905) or (CLOINNGCF_964249895_06510 and CLOINNGCF_964249895_15905 and CLOINNGCF_964249895_18305)

38. D-glucose transport via ABC system, EC 3.6.3.17
   ATP [cytosol] + D-Glucose [extracellular space] + H2O [cytosol] => ADP [cytosol] + D-Glucose [cytosol] + H+ [cytosol] + Phosphate [cytosol]
   Genes: CLOINNGCF_964249895_08670 or (CLOINNGCF_964249895_05925 and CLOINNGCF_964249895_08270 and CLOINNGCF_964249895_08275)

39. D-glucose transport via PEP:Pyr PTS
   D-Glucose [extracellular space] + Phosphoenolpyruvate [cytosol] => D-Glucose 6-phosphate [cytosol] + Pyruvate [cytosol]
   Genes: CLOINNGCF_964249895_10485 or CLOINNGCF_964249895_11230 or CLOINNGCF_964249895_12310 or CLOINNGCF_964249895_18315 or (CLOINNGCF_964249895_04335 and CLOINNGCF_964249895_04485) or (CLOINNGCF_964249895_06510 and CLOINNGCF_964249895_09940 and CLOINNGCF_964249895_15905) or (CLOINNGCF_964249895_06510 and CLOINNGCF_964249895_11300 and CLOINNGCF_964249895_15905) or (CLOINNGCF_964249895_06510 and CLOINNGCF_964249895_11305 and CLOINNGCF_964249895_15905) or (CLOINNGCF_964249895_06510 and CLOINNGCF_964249895_11310 and CLOINNGCF_964249895_15905) or (CLOINNGCF_964249895_06510 and CLOINNGCF_964249895_09940 and CLOINNGCF_964249895_11290 and CLOINNGCF_964249895_15905)

40. L-glutamine transport via ABC system, EC 3.6.3.21
   ATP [cytosol] + L-Glutamine [extracellular space] + H2O [cytosol] => ADP [cytosol] + L-Glutamine [cytosol] + H+ [cytosol] + Phosphate [cytosol]
   Genes: CLOINNGCF_964249895_09230 or CLOINNGCF_964249895_09235 or CLOINNGCF_964249895_12370 or CLOINNGCF_964249895_17520

41. L-glutamate transport via ABC system, EC 3.6.3.21
   ATP [cytosol] + L-Glutamate [extracellular space] + H2O [cytosol] => ADP [cytosol] + L-Glutamate [cytosol] + H+ [cytosol] + Phosphate [cytosol]
   Genes: CLOINNGCF_964249895_09230 or CLOINNGCF_964249895_09235 or CLOINNGCF_964249895_17520 or (CLOINNGCF_964249895_11265 and CLOINNGCF_964249895_17515)

42. Na+/glutamate symport
   L-Glutamate [extracellular space] + Sodium [extracellular space] => L-Glutamate [cytosol] + Sodium [cytosol]
   Genes: CLOINNGCF_964249895_10530

43. Glycine betaine transport via ABC system
   ATP [cytosol] + Glycine betaine [extracellular space] + H2O [cytosol] => ADP [cytosol] + Glycine betaine [cytosol] + H+ [cytosol] + Phosphate [cytosol]
   Genes: CLOINNGCF_964249895_09630 or CLOINNGCF_964249895_12490 or CLOINNGCF_964249895_20205 or (CLOINNGCF_964249895_09630 and CLOINNGCF_964249895_19455 and CLOINNGCF_964249895_19460)

44. Sn-Glycerol 3-phosphate transport via ABC system, EC 3.6.3.20
   ATP [cytosol] + Glycerol 3-phosphate [extracellular space] + H2O [cytosol] => ADP [cytosol] + Glycerol 3-phosphate [cytosol] + H+ [cytosol] + Phosphate [cytosol]
   Genes: CLOINNGCF_964249895_05925

45. Gly-Cys ABC transporters
   ATP [cytosol] + Gly-Cys [extracellular space] + H2O [cytosol] => ADP [cytosol] + Gly-Cys [cytosol] + Phosphate [cytosol]

46. Dipeptide transport via ABC system gly-gln
   ATP [cytosol] + Gly-Gln [extracellular space] + H2O [cytosol] => ADP [cytosol] + Gly-Gln [cytosol] + H+ [cytosol] + Phosphate [cytosol]

47. Tripeptide transport
   ATP [cytosol] + Glycine-glycine-glutamine tripeptide [extracellular space] + H2O [cytosol] => ADP [cytosol] + Glycine-glycine-glutamine tripeptide [cytosol] + H+ [cytosol] + Phosphate [cytosol]

48. Gly-Leu ABC transporters
   ATP [cytosol] + Gly-Leu [extracellular space] + H2O [cytosol] => ADP [cytosol] + Gly-Leu [cytosol] + Phosphate [cytosol]

49. Dipeptide transport via ABC system gly-met
   ATP [cytosol] + Gly-Met [extracellular space] + H2O [cytosol] => ADP [cytosol] + Gly-Met [cytosol] + H+ [cytosol] + Phosphate [cytosol]

50. Gly-Phe ABC transporters
   ATP [cytosol] + Gly-Phe [extracellular space] + H2O [cytosol] => ADP [cytosol] + Gly-Phe [cytosol] + Phosphate [cytosol]

51. Gly-Try ABC transporters
   ATP [cytosol] + Gly-Tyr [extracellular space] + H2O [cytosol] => ADP [cytosol] + Gly-Tyr [cytosol] + Phosphate [cytosol]

52. Glutathione transport
   ATP [cytosol] + Reduced glutathione [extracellular space] + H2O [cytosol] => ADP [cytosol] + Reduced glutathione [cytosol] + H+ [cytosol] + Phosphate [cytosol]
   Genes: CLOINNGCF_964249895_06485 or CLOINNGCF_964249895_11265 or CLOINNGCF_964249895_12370

53. H2s transport (diffusion)
   Hydrogen sulfide [cytosol] <=> Hydrogen sulfide [extracellular space]
   Genes: none (spontaneous)

54. L-histidine transport via ABC system, EC 3.6.3.21
   ATP [cytosol] + H2O [cytosol] + L-Histidine [extracellular space] => ADP [cytosol] + H+ [cytosol] + L-Histidine [cytosol] + Phosphate [cytosol]
   Genes: CLOINNGCF_964249895_09230 or CLOINNGCF_964249895_09235 or CLOINNGCF_964249895_17520

55. Hydroxymethl pyrimidine phosphate ABC transport
   4-Amino-5-hydroxymethyl-2-methylpyrimidine [extracellular space] + ATP [cytosol] + H2O [cytosol] => 4-Amino-5-hydroxymethyl-2-methylpyrimidine [cytosol] + ADP [cytosol] + H+ [cytosol] + Phosphate [cytosol]

56. Hydroquinone transport inout via proton symport
   H+ [extracellular space] + Hydroquinone [extracellular space] <=> H+ [cytosol] + Hydroquinone [cytosol]

57. L-isoleucine transport via ABC system
   ATP [cytosol] + H2O [cytosol] + L-Isoleucine [extracellular space] => ADP [cytosol] + H+ [cytosol] + L-Isoleucine [cytosol] + Phosphate [cytosol]
   Genes: CLOINNGCF_964249895_09230 or CLOINNGCF_964249895_09235 or CLOINNGCF_964249895_17520 or (CLOINNGCF_964249895_15610 and CLOINNGCF_964249895_15615 and CLOINNGCF_964249895_15620 and CLOINNGCF_964249895_15625 and CLOINNGCF_964249895_15630)

58. L isoleucine reversible transport via proton symport
   H+ [extracellular space] + L-Isoleucine [extracellular space] => H+ [cytosol] + L-Isoleucine [cytosol]
   Genes: CLOINNGCF_964249895_08660 or CLOINNGCF_964249895_21700 or (CLOINNGCF_964249895_08655 and CLOINNGCF_964249895_08660)

59. Inositol transport in via ABC transport
   ATP [cytosol] + H2O [cytosol] + Myo-Inositol [extracellular space] => ADP [cytosol] + H+ [cytosol] + Myo-Inositol [cytosol] + Phosphate [cytosol]
   Genes: CLOINNGCF_964249895_08670

60. Potassium ABC transporter, EC 3.6.3.10, 3.6.3.12
   ATP [cytosol] + H2O [cytosol] + Potassium [extracellular space] => ADP [cytosol] + H+ [cytosol] + Potassium [cytosol] + Phosphate [cytosol]
   Genes: CLOINNGCF_964249895_07185 or (CLOINNGCF_964249895_07190 and CLOINNGCF_964249895_07195)

61. Potassium transport via uniport (facilitated diffusion)
   Potassium [extracellular space] <=> Potassium [cytosol]
   Genes: CLOINNGCF_964249895_07220 or CLOINNGCF_964249895_14170 or (CLOINNGCF_964249895_07210 and CLOINNGCF_964249895_07215)

62. L-leucine transport via ABC system
   ATP [cytosol] + H2O [cytosol] + L-Leucine [extracellular space] => ADP [cytosol] + H+ [cytosol] + L-Leucine [cytosol] + Phosphate [cytosol]
   Genes: CLOINNGCF_964249895_09230 or CLOINNGCF_964249895_09235 or CLOINNGCF_964249895_17520 or (CLOINNGCF_964249895_15610 and CLOINNGCF_964249895_15615 and CLOINNGCF_964249895_15620 and CLOINNGCF_964249895_15625 and CLOINNGCF_964249895_15630)

63. L leucine reversible transport via proton symport
   H+ [extracellular space] + L-Leucine [extracellular space] => H+ [cytosol] + L-Leucine [cytosol]
   Genes: CLOINNGCF_964249895_08660 or CLOINNGCF_964249895_21700 or (CLOINNGCF_964249895_08655 and CLOINNGCF_964249895_08660)

64. Tripeptide transport
   ATP [cytosol] + H2O [cytosol] + Lysine-glutamine-glycine tripeptide [extracellular space] => ADP [cytosol] + H+ [cytosol] + Lysine-glutamine-glycine tripeptide [cytosol] + Phosphate [cytosol]

65. MALTHPabc
   ATP [cytosol] + H2O [cytosol] + Maltoheptaose [extracellular space] => ADP [cytosol] + H+ [cytosol] + Maltoheptaose [cytosol] + Phosphate [cytosol]
   Genes: CLOINNGCF_964249895_08670

66. Maltohexaose transport via ABC system
   ATP [cytosol] + H2O [cytosol] + Maltohexaose [extracellular space] => ADP [cytosol] + H+ [cytosol] + Maltohexaose [cytosol] + Phosphate [cytosol]
   Genes: CLOINNGCF_964249895_08540

67. Maltotriose transport via ABC system, EC 3.6.3
   ATP [cytosol] + H2O [cytosol] + Maltotriose [extracellular space] => ADP [cytosol] + H+ [cytosol] + Maltotriose [cytosol] + Phosphate [cytosol]
   Genes: CLOINNGCF_964249895_08540

68. Maltose transport via ABC system, EC 3.6.3.19
   ATP [cytosol] + H2O [cytosol] + Maltose [extracellular space] => ADP [cytosol] + H+ [cytosol] + Maltose [cytosol] + Phosphate [cytosol]
   Genes: CLOINNGCF_964249895_08540 or CLOINNGCF_964249895_08555 or CLOINNGCF_964249895_08670 or (CLOINNGCF_964249895_05925 and CLOINNGCF_964249895_08270 and CLOINNGCF_964249895_08275)

69. Maltose transport via PEP:Pyr PTS
   Maltose [extracellular space] + Phosphoenolpyruvate [cytosol] => Maltose 6'-phosphate [cytosol] + Pyruvate [cytosol]
   Genes: (CLOINNGCF_964249895_04335 and CLOINNGCF_964249895_04485) or (CLOINNGCF_964249895_02585 and CLOINNGCF_964249895_06510 and CLOINNGCF_964249895_15905) or (CLOINNGCF_964249895_06510 and CLOINNGCF_964249895_09940 and CLOINNGCF_964249895_11290 and CLOINNGCF_964249895_15905)

70. Malate HNa lactate antiporter
   2 H+ [extracellular space] + L-Lactate [cytosol] + L-Malate [extracellular space] + Sodium [cytosol] => 2 H+ [cytosol] + L-Lactate [extracellular space] + L-Malate [cytosol] + Sodium [extracellular space]
   Genes: CLOINNGCF_964249895_10625

71. Na+/malate symporter
   L-Malate [extracellular space] + Sodium [extracellular space] => L-Malate [periplasm] + Sodium [periplasm]

72. D-mannose transport via PEP:Pyr PTS
   D-Mannose [extracellular space] + Phosphoenolpyruvate [cytosol] => D-Mannose 6-phosphate [cytosol] + Pyruvate [cytosol]
   Genes: (CLOINNGCF_964249895_02705 and CLOINNGCF_964249895_09160) or (CLOINNGCF_964249895_05835 and CLOINNGCF_964249895_09920) or (CLOINNGCF_964249895_09725 and CLOINNGCF_964249895_09920) or (CLOINNGCF_964249895_05210 and CLOINNGCF_964249895_06510 and CLOINNGCF_964249895_15905) or (CLOINNGCF_964249895_06510 and CLOINNGCF_964249895_11300 and CLOINNGCF_964249895_15905) or (CLOINNGCF_964249895_06510 and CLOINNGCF_964249895_11305 and CLOINNGCF_964249895_15905) or (CLOINNGCF_964249895_06510 and CLOINNGCF_964249895_11310 and CLOINNGCF_964249895_15905) or (CLOINNGCF_964249895_06840 and CLOINNGCF_964249895_20985 and CLOINNGCF_964249895_20990) or (CLOINNGCF_964249895_04415 and CLOINNGCF_964249895_05540 and CLOINNGCF_964249895_12000 and CLOINNGCF_964249895_18260) or (CLOINNGCF_964249895_05440 and CLOINNGCF_964249895_10710 and CLOINNGCF_964249895_16100 and CLOINNGCF_964249895_21260) or (CLOINNGCF_964249895_05840 and CLOINNGCF_964249895_06510 and CLOINNGCF_964249895_09940 and CLOINNGCF_964249895_15905) or (CLOINNGCF_964249895_11190 and CLOINNGCF_964249895_11195 and CLOINNGCF_964249895_11200 and CLOINNGCF_964249895_11210)

73. L-Methionine S-oxide transport via ABC system
   ATP [cytosol] + H2O [cytosol] + L-Methionine Sulfoxide [extracellular space] => ADP [cytosol] + H+ [cytosol] + L-Methionine Sulfoxide [cytosol] + Phosphate [cytosol]
   Genes: CLOINNGCF_964249895_06730

74. L-Methionine R-oxide transport via ABC system
   ATP [cytosol] + H2O [cytosol] + L-methionine-R-sulfoxide [extracellular space] => ADP [cytosol] + H+ [cytosol] + L-methionine-R-sulfoxide [cytosol] + Phosphate [cytosol]
   Genes: CLOINNGCF_964249895_06730

75. L methionine S oxide transport via ABC system
   ATP [cytosol] + H2O [cytosol] + L Methionine S oxide [extracellular space] => ADP [cytosol] + H+ [cytosol] + L Methionine S oxide [cytosol] + Phosphate [cytosol]
   Genes: CLOINNGCF_964249895_06740 or CLOINNGCF_964249895_17520

76. L-methionine transport via ABC system
   ATP [cytosol] + H2O [cytosol] + L-Methionine [extracellular space] => ADP [cytosol] + H+ [cytosol] + L-Methionine [cytosol] + Phosphate [cytosol]
   Genes: CLOINNGCF_964249895_06740 or CLOINNGCF_964249895_09230 or CLOINNGCF_964249895_09235 or CLOINNGCF_964249895_17520 or CLOINNGCF_964249895_18965 or (CLOINNGCF_964249895_06730 and CLOINNGCF_964249895_18965) or (CLOINNGCF_964249895_06735 and CLOINNGCF_964249895_06740)

77. Magnesium transport in/out via permease (no H+)
   Magnesium [cytosol] <=> Magnesium [extracellular space]
   Genes: CLOINNGCF_964249895_07130 or CLOINNGCF_964249895_11605 or CLOINNGCF_964249895_12255 or CLOINNGCF_964249895_17190 or CLOINNGCF_964249895_17745

78. Mannitol transport via PEP:Pyr PTS
   D-Mannitol [extracellular space] + Phosphoenolpyruvate [cytosol] => D-Mannitol 1-phosphate [cytosol] + Pyruvate [cytosol]
   Genes: CLOINNGCF_964249895_18415 or (CLOINNGCF_964249895_06510 and CLOINNGCF_964249895_15905) or (CLOINNGCF_964249895_06510 and CLOINNGCF_964249895_15905 and CLOINNGCF_964249895_18410) or (CLOINNGCF_964249895_06510 and CLOINNGCF_964249895_15905 and CLOINNGCF_964249895_18415)

79. Manganese transport via ABC system, EC 3.6.3.35
   ATP [cytosol] + H2O [cytosol] + Manganese [extracellular space] => ADP [cytosol] + H+ [cytosol] + Manganese [cytosol] + Phosphate [cytosol]
   Genes: CLOINNGCF_964249895_01815 or CLOINNGCF_964249895_02035 or CLOINNGCF_964249895_15775

80. Methanesulfonate transport via ABC system
   ATP [cytosol] + H2O [cytosol] + Methanesulfonate [extracellular space] => ADP [cytosol] + H+ [cytosol] + Methanesulfonate [cytosol] + Phosphate [cytosol]
   Genes: CLOINNGCF_964249895_11100

81. Sodium proton antiporter (H:NA is 2)
   2 H+ [extracellular space] + Sodium [cytosol] => 2 H+ [cytosol] + Sodium [extracellular space]
   Genes: CLOINNGCF_964249895_18500

82. Phosphate transport via ABC system, EC 3.6.3.27
   ATP [cytosol] + H2O [cytosol] + Phosphate [extracellular space] => ADP [cytosol] + H+ [cytosol] + 2 Phosphate [cytosol]
   Genes: CLOINNGCF_964249895_00030 or CLOINNGCF_964249895_00035 or CLOINNGCF_964249895_00040 or CLOINNGCF_964249895_05640 or CLOINNGCF_964249895_06335 or (CLOINNGCF_964249895_00025 and CLOINNGCF_964249895_00040)

83. Tripeptide Opp3 transport
   ATP [cytosol] + H2O [cytosol] + Proline-histidine-glutamine tripeptide [extracellular space] => ADP [cytosol] + H+ [cytosol] + Phosphate [cytosol] + Proline-histidine-glutamine tripeptide [cytosol]
   Genes: CLOINNGCF_964249895_15590

84. L-proline transport via ABC system
   ATP [cytosol] + H2O [cytosol] + L-Proline [extracellular space] => ADP [cytosol] + H+ [cytosol] + Phosphate [cytosol] + L-Proline [cytosol]
   Genes: CLOINNGCF_964249895_09230 or CLOINNGCF_964249895_09235 or CLOINNGCF_964249895_09630 or CLOINNGCF_964249895_17520 or (CLOINNGCF_964249895_05005 and CLOINNGCF_964249895_09635)

85. Putrescine transport via ABC system, EC 3.6.3.31
   ATP [cytosol] + H2O [cytosol] + Putrescine [extracellular space] => ADP [cytosol] + H+ [cytosol] + Phosphate [cytosol] + Putrescine [cytosol]
   Genes: CLOINNGCF_964249895_10555 or CLOINNGCF_964249895_14110 or (CLOINNGCF_964249895_10555 and CLOINNGCF_964249895_21755) or (CLOINNGCF_964249895_21730 and CLOINNGCF_964249895_21755) or (CLOINNGCF_964249895_21745 and CLOINNGCF_964249895_21750 and CLOINNGCF_964249895_21755)

86. Raffinose transport in via proton symport
   H+ [extracellular space] + Raffinose [extracellular space] => H+ [cytosol] + Raffinose [cytosol]

87. Riboflavin transport in via proton symport
   H+ [extracellular space] + Riboflavin C17H20N4O6 [extracellular space] => H+ [cytosol] + Riboflavin C17H20N4O6 [cytosol]
   Genes: CLOINNGCF_964249895_20870 or (CLOINNGCF_964249895_10510 and CLOINNGCF_964249895_10515 and CLOINNGCF_964249895_10520)

88. Salicin transport via PEP:Pyr PTS
   Phosphoenolpyruvate [cytosol] + Salicin [extracellular space] => Pyruvate [cytosol] + Salicin 6-phosphate [cytosol]
   Genes: CLOINNGCF_964249895_04485 or (CLOINNGCF_964249895_06510 and CLOINNGCF_964249895_15905) or (CLOINNGCF_964249895_06510 and CLOINNGCF_964249895_10485 and CLOINNGCF_964249895_15905)

89. Tripeptide transport
   ATP [cytosol] + H2O [cytosol] + Serine-glutamine-glycine tripeptide [extracellular space] => ADP [cytosol] + H+ [cytosol] + Phosphate [cytosol] + Serine-glutamine-glycine tripeptide [cytosol]
   Genes: CLOINNGCF_964249895_15590

90. Siderophore Mediated Iron Acquisition: Staphyloferrin B transport via ABC
   ATP [cytosol] + H2O [cytosol] + Iron bound extracellular staphyloferrin A [extracellular space] => ADP [cytosol] + Fe2+ [cytosol] + H+ [cytosol] + Phosphate [cytosol] + Staphyloferrin A [cytosol]
   Genes: CLOINNGCF_964249895_00645

91. Siderophore Mediated Iron Acquisition: Staphyloferrin A export
   ATP [cytosol] + H2O [cytosol] + Staphyloferrin A [cytosol] => ADP [cytosol] + H+ [cytosol] + Phosphate [cytosol] + Staphyloferrin A [extracellular space]
   Genes: CLOINNGCF_964249895_00645

92. STFRNAt
   Staphyloferrin A [cytosol] => Staphyloferrin A [extracellular space]
   Genes: CLOINNGCF_964249895_20835

93. Sulfate transport in via proton symport
   H+ [extracellular space] + Sulfate [extracellular space] => H+ [cytosol] + Sulfate [cytosol]
   Genes: CLOINNGCF_964249895_07235

94. Spermidine transport via ABC system, EC 3.6.3.31
   ATP [cytosol] + H2O [cytosol] + Spermidine [extracellular space] => ADP [cytosol] + H+ [cytosol] + Phosphate [cytosol] + Spermidine [cytosol]
   Genes: CLOINNGCF_964249895_14110 or CLOINNGCF_964249895_21745 or CLOINNGCF_964249895_21755 or (CLOINNGCF_964249895_10555 and CLOINNGCF_964249895_21755) or (CLOINNGCF_964249895_21730 and CLOINNGCF_964249895_21755)

95. Sucrose transport via PEP:Pyr PTS
   Phosphoenolpyruvate [cytosol] + Sucrose [extracellular space] => Pyruvate [cytosol] + Sucrose 6-phosphate [cytosol]
   Genes: (CLOINNGCF_964249895_06510 and CLOINNGCF_964249895_15905) or (CLOINNGCF_964249895_06510 and CLOINNGCF_964249895_15905 and CLOINNGCF_964249895_18305)

96. Sulfoacetate transport via ABC system
   ATP [cytosol] + H2O [cytosol] + Sulfoacetate [extracellular space] => ADP [cytosol] + H+ [cytosol] + Phosphate [cytosol] + Sulfoacetate [cytosol]
   Genes: CLOINNGCF_964249895_11100

97. Sulfate transport via ABC system, EC 3.6.3.25
   ATP [cytosol] + H2O [cytosol] + Sulfate [extracellular space] => ADP [cytosol] + H+ [cytosol] + Phosphate [cytosol] + Sulfate [cytosol]
   Genes: CLOINNGCF_964249895_10555 or CLOINNGCF_964249895_11940 or CLOINNGCF_964249895_14110

98. Sulfur diffusion
   Sulfur [extracellular space] <=> Sulfur [cytosol]
   Genes: none (spontaneous)

99. Trehalose transport via PEP:Pyr PTS, EC 2.7.1.69
   Phosphoenolpyruvate [cytosol] + Trehalose [extracellular space] => Pyruvate [cytosol] + Alpha,alpha'-Trehalose 6-phosphate [cytosol]
   Genes: CLOINNGCF_964249895_06510 and CLOINNGCF_964249895_15905

100. Uracil transport in via proton symport
   H+ [extracellular space] + Uracil [extracellular space] => H+ [cytosol] + Uracil [cytosol]
   Genes: CLOINNGCF_964249895_07575

101. L-valine transport via ABC system
   ATP [cytosol] + H2O [cytosol] + L-Valine [extracellular space] => ADP [cytosol] + H+ [cytosol] + Phosphate [cytosol] + L-Valine [cytosol]
   Genes: CLOINNGCF_964249895_09230 or CLOINNGCF_964249895_09235 or CLOINNGCF_964249895_17520 or (CLOINNGCF_964249895_15610 and CLOINNGCF_964249895_15615 and CLOINNGCF_964249895_15620 and CLOINNGCF_964249895_15625 and CLOINNGCF_964249895_15630)

102. L valine reversible transport via proton symport
   H+ [extracellular space] + L-Valine [extracellular space] => H+ [cytosol] + L-Valine [cytosol]
   Genes: CLOINNGCF_964249895_08660 or CLOINNGCF_964249895_21700 or (CLOINNGCF_964249895_08655 and CLOINNGCF_964249895_08660)

103. Xanthine transport in via proton symport
   H+ [extracellular space] + Xanthine [extracellular space] => H+ [cytosol] + Xanthine [cytosol]
   Genes: CLOINNGCF_964249895_02055

104. D-xylose transport via ABC system
   ATP [cytosol] + H2O [cytosol] + D-Xylose [extracellular space] => ADP [cytosol] + H+ [cytosol] + Phosphate [cytosol] + D-Xylose [cytosol]
   Genes: (CLOINNGCF_964249895_01020 and CLOINNGCF_964249895_01030) or (CLOINNGCF_964249895_06490 and CLOINNGCF_964249895_06495 and CLOINNGCF_964249895_06500)

105. D-xylose transport in via proton symport
   H+ [extracellular space] + D-Xylose [extracellular space] => H+ [cytosol] + D-Xylose [cytosol]
   Genes: CLOINNGCF_964249895_08560

106. Zinc transport via ABC system, EC 3.6.3.5
   ATP [cytosol] + H2O [cytosol] + Zinc [extracellular space] => ADP [cytosol] + H+ [cytosol] + Phosphate [cytosol] + Zinc [cytosol]
   Genes: CLOINNGCF_964249895_06450 or CLOINNGCF_964249895_06570 or CLOINNGCF_964249895_12660 or CLOINNGCF_964249895_17155 or CLOINNGCF_964249895_18450 or (CLOINNGCF_964249895_01810 and CLOINNGCF_964249895_06480) or (CLOINNGCF_964249895_03435 and CLOINNGCF_964249895_12660)

107. Facilitated diffusion
   Folate [extracellular space] => Folate [cytosol]
   Genes: CLOINNGCF_964249895_10510 and CLOINNGCF_964249895_10515 and CLOINNGCF_964249895_10520

108. Acetoin transport via ABC system
   R Acetoin [extracellular space] + ATP [cytosol] + H2O [cytosol] => R Acetoin [cytosol] + ADP [cytosol] + H+ [cytosol] + Phosphate [cytosol]
   Genes: CLOINNGCF_964249895_01760 or (CLOINNGCF_964249895_01755 and CLOINNGCF_964249895_02550 and CLOINNGCF_964249895_18965)

109. Acetoin efflux  via ABC system
   R Acetoin [cytosol] + ATP [cytosol] + H2O [cytosol] => R Acetoin [extracellular space] + ADP [cytosol] + H+ [cytosol] + Phosphate [cytosol]
   Genes: CLOINNGCF_964249895_01755 and CLOINNGCF_964249895_02550 and CLOINNGCF_964249895_18965

110. Choline transport via ABC system
   ATP [cytosol] + Choline [extracellular space] + H2O [cytosol] => ADP [cytosol] + Choline [cytosol] + H+ [cytosol] + Phosphate [cytosol]
   Genes: CLOINNGCF_964249895_09630 or CLOINNGCF_964249895_12490 or CLOINNGCF_964249895_20205 or (CLOINNGCF_964249895_09630 and CLOINNGCF_964249895_19455 and CLOINNGCF_964249895_19460)

111. T00114b
   ATP [cytosol] + Choline [cytosol] + H2O [cytosol] => ADP [cytosol] + Choline [extracellular space] + H+ [cytosol] + Phosphate [cytosol]

112. Cobalt (Co+2) transport via diffusion (extracellular to cytoplasm)
   Co2+ [cytosol] <=> Co2+ [extracellular space]
   Genes: CLOINNGCF_964249895_07130 or CLOINNGCF_964249895_17190 or CLOINNGCF_964249895_17745

113. Cobalt transport via ABC system
   ATP [cytosol] + Co2+ [extracellular space] + H2O [cytosol] => ADP [cytosol] + Co2+ [cytosol] + H+ [cytosol] + Phosphate [cytosol]
   Genes: CLOINNGCF_964249895_08120 or (CLOINNGCF_964249895_01810 and CLOINNGCF_964249895_06480) or (CLOINNGCF_964249895_10510 and CLOINNGCF_964249895_10515 and CLOINNGCF_964249895_10520)

114. Copper transport via ABC system, EC 3.6.3.4
   ATP [cytosol] + Copper [extracellular space] + H2O [cytosol] => ADP [cytosol] + Copper [cytosol] + H+ [cytosol] + Phosphate [cytosol]
   Genes: CLOINNGCF_964249895_08415 or CLOINNGCF_964249895_11345

115. Copper export via ATPase, EC 3.6.3.4
   ATP [cytosol] + Copper [cytosol] + H2O [cytosol] => ADP [cytosol] + Copper [extracellular space] + H+ [cytosol] + Phosphate [cytosol]
   Genes: CLOINNGCF_964249895_11345 or CLOINNGCF_964249895_14040

116. D-methionine transport via ABC system
   ATP [cytosol] + H2O [cytosol] + D-Methionine [extracellular space] => ADP [cytosol] + H+ [cytosol] + D-Methionine [cytosol] + Phosphate [cytosol]
   Genes: CLOINNGCF_964249895_06740 or CLOINNGCF_964249895_17520 or CLOINNGCF_964249895_18965 or (CLOINNGCF_964249895_06730 and CLOINNGCF_964249895_15960) or (CLOINNGCF_964249895_06730 and CLOINNGCF_964249895_15975) or (CLOINNGCF_964249895_06735 and CLOINNGCF_964249895_06740)

117. Methionine antiporter
   H+ [extracellular space] + D-Methionine [cytosol] => H+ [cytosol] + D-Methionine [extracellular space]
   Genes: CLOINNGCF_964249895_16020

118. Nickel transport via ABC system, EC 3.6.3.24
   ATP [cytosol] + H2O [cytosol] + Nickel [extracellular space] => ADP [cytosol] + H+ [cytosol] + Nickel [cytosol] + Phosphate [cytosol]
   Genes: CLOINNGCF_964249895_06570 or CLOINNGCF_964249895_15975 or CLOINNGCF_964249895_18450 or (CLOINNGCF_964249895_01810 and CLOINNGCF_964249895_06480)

119. Nickel transport in/out via permease(noH+)
   Nickel [cytosol] <=> Nickel [extracellular space]
   Genes: CLOINNGCF_964249895_07130

120. D-ribose transport via ABC system, EC 3.6.3.17
   ATP [cytosol] + H2O [cytosol] + D-Ribose [extracellular space] => ADP [cytosol] + H+ [cytosol] + Phosphate [cytosol] + D-Ribose [cytosol]
   Genes: CLOINNGCF_964249895_01025 or CLOINNGCF_964249895_01030 or CLOINNGCF_964249895_03435 or CLOINNGCF_964249895_08670 or (CLOINNGCF_964249895_01030 and CLOINNGCF_964249895_05910) or (CLOINNGCF_964249895_01020 and CLOINNGCF_964249895_01030 and CLOINNGCF_964249895_05910) or (CLOINNGCF_964249895_05925 and CLOINNGCF_964249895_08270 and CLOINNGCF_964249895_08275)

121. D ribose transport out via ABC system
   ATP [cytosol] + H2O [cytosol] + D-Ribose [cytosol] => ADP [cytosol] + H+ [cytosol] + Phosphate [cytosol] + D-Ribose [extracellular space]
   Genes: CLOINNGCF_964249895_01030 and CLOINNGCF_964249895_05910

Boundary reactions, extracellular space, both ways: 4-Hydroxy-benzyl alcohol; Coenzyme A; Chloride.

Subsystem: Transport